Lactobacillus_acidophilus_NCFM_SEED_model (Waschina/gapseqEval), a genome-scale metabolic model of Lactobacillus acidophilus NCFM: subsystems with one or two reactions
The model file names no subsystems; reactions are grouped by the subsystem or pathway that their identifiers have in BiGG, VMH, KEGG or MetaCyc, so a group may be only a fragment of its pathway.

Limonene and pinene degradation
1. trans-2-Methyl-5-isopropylhexa-2,5-dienal dehydrogenase, EC 1.2.1.-
   H2O + NAD + trans-2-Methyl-5-isopropylhexa-2,5-dienal <-> NADH + 2 H+ + trans-2-Methyl-5-isopropylhexa-2,5-dienoic acid  (cytosol_0)
   Genes: fig|272621.13.peg.819
2. cis-2-Methyl-5-isopropylhexa-2,5-dienal dehydrogenase, EC 1.2.1.-
   H2O + NAD + cis-2-Methyl-5-isopropylhexa-2,5-dienal <-> NADH + 2 H+ + cis-2-Methyl-5-isopropylhexa-2,5-dienoic acid  (cytosol_0)
   Genes: fig|272621.13.peg.819

S-adenosyl-L-methionine cycle I
1. S ribosylhomocysteine lyase, EC 4.4.1.21
   S-Ribosylhomocysteine -> Homocysteine + 4-5-dihydroxy-2-3-pentanedione  (cytosol_0)
   Genes: fig|272621.13.peg.1030 or fig|272621.13.peg.1038

Methane metabolism
1. ATP:D-fructose-6-phosphate 1-phosphotransferase, EC 2.7.1.11
   ATP + D-fructose-6-phosphate <-> ADP + H+ + D-fructose-1,6-bisphosphate  (cytosol_0)
   Genes: fig|272621.13.peg.908 or (fig|272621.13.peg.1854 or fig|272621.13.peg.1853)
2. D fructose 1 6 bisphosphate D glyceraldehyde 3 phosphate lyase glycerone phosphate forming, EC 4.1.2.13
   D-fructose-1,6-bisphosphate <-> Glycerone-phosphate + Glyceraldehyde3-phosphate  (cytosol_0)
   Genes: fig|272621.13.peg.1519

(aminomethyl)phosphonate degradation
1. diphosphate phosphohydrolase, EC 3.6.1.1
   H2O + PPi -> 2 Phosphate + H+  (cytosol_0)
   Genes: fig|272621.13.peg.1071

beta-Alanine metabolism
1. N-Acetyl-beta-alanine amidohydrolase, EC 3.5.1.21
   H2O + N-Acetyl-beta-alanine <-> Acetate + beta-Alanine  (cytosol_0)
   Genes: fig|272621.13.peg.140

Phosphonate and phosphinate metabolism
1. CTP:ethanolamine-phosphate cytidylyltransferase, EC 2.7.7.14
   CTP + Ciliatine <-> PPi + H+ + CMPciliatine  (cytosol_0)
   Genes: fig|272621.13.peg.1454

Taurine and hypotaurine metabolism
1. ATP:acetate phosphotransferase, EC 2.7.2.1, 2.7.2.15
   ATP + Acetate <-> ADP + Acetylphosphate  (cytosol_0)
   Genes: fig|272621.13.peg.705 or fig|272621.13.peg.1780 or fig|272621.13.peg.444 or fig|272621.13.peg.1415
2. acetyl CoA phosphate acetyltransferase, EC 2.3.1.8
   Phosphate + Acetyl-CoA <-> CoA + Acetylphosphate  (cytosol_0)
   Genes: fig|272621.13.peg.674

pyruvate fermentation to opines
1. N D 1 carboxyethyl beta alanine NAD plus oxidoreductase beta alanine forming, EC 1.5.1.26
   H2O + NAD + beta-Alanopine <-> NADH + Pyruvate + H+ + beta-Alanine  (cytosol_0)
   Genes: fig|272621.13.peg.860

Phenylalanine metabolism
1. acetaldehyde:NAD+ oxidoreductase (CoA-acetylating), EC 1.2.1.10
   NAD + CoA + Acetaldehyde <-> NADH + Acetyl-CoA + H+  (cytosol_0)
   Genes: fig|272621.13.peg.442
2. L phenylalanine carboxy lyase phenylethylamine forming, EC 4.1.1.28, 4.1.1.53
   L-Phenylalanine + H+ -> CO2 + Phenethylamine  (cytosol_0)
   Genes: fig|272621.13.peg.1039

Fatty Acid Degradation
1. Acetyl-CoA:acetyl-CoA C-acetyltransferase, EC 2.3.1.9
   2 Acetyl-CoA <-> CoA + Acetoacetyl-CoA  (cytosol_0)
   Genes: fig|272621.13.peg.598 or fig|272621.13.peg.598
2. primary_alcohol:NAD+ oxidoreductase, EC 1.1.1.1, 1.1.1.71
   NAD + 1-Alcohol <-> NADH + H+ + RCHO  (cytosol_0)
   Genes: fig|272621.13.peg.442 or fig|272621.13.peg.1060

L-proline biosynthesis II (from arginine)
1. L-Citrulline N5-carbamoyldihydrolase, EC 3.5.1.20
   H2O + 2 H+ + Citrulline <-> CO2 + NH3 + Ornithine  (cytosol_0)
   Genes: fig|272621.13.peg.1027 or fig|272621.13.peg.852

poly(ribitol phosphate) wall teichoic acid biosynthesis I (B. subtilis)
1. UDP N acetyl D mannosamine N acetyl beta D glucosaminyldiphosphoundecaprenol beta 1 4 N acetylmannosaminyltransferase, EC 2.4.1.187
   UDP-N-acetyl-D-mannosamine + Undecaprenyl diphospho N-acetyl-glucosamine <-> UDP + N-Acetyl-beta-D-mannosaminyl-1,4-N-acetyl-D- glucosaminyldiphosphoundecaprenol  (cytosol_0)
   Genes: fig|272621.13.peg.493

Steroid biosynthesis
1. rxn07312, EC 2.1.1.41
   S-Adenosyl-L-methionine + Cycloartenol <-> S-Adenosyl-homocysteine + H+ + 24-Methylenecycloartanol  (cytosol_0)
   Genes: fig|272621.13.peg.859
2. S-Adenosyl-L-methionine:zymosterol C-methyltransferase, EC 2.1.1.41
   S-Adenosyl-L-methionine + Zymosterol <-> S-Adenosyl-homocysteine + H+ + Fecosterol  (cytosol_0)
   Genes: fig|272621.13.peg.859

fructan biosynthesis
1. sucrose sucrose 1 beta D fructosyltransferase, EC 2.4.1.99
   2 Sucrose <-> D-Glucose + 1F-beta-D-Fructosylsucrose  (cytosol_0)
   Genes: fig|272621.13.peg.495

glycerol degradation I
1. glycerol transport in/out via diffusion reversible
   Glycerol [cytosol_0] <-> Glycerol [extracellular_0]
   Genes: fig|272621.13.peg.1362 or fig|272621.13.peg.1516

citrate lyase activation
1. ATP 3 dephospho CoA 5 triphosphoribosyltransferase, EC 2.4.2.52, 2.7.8.25
   ATP + Dephospho-CoA <-> Adenine + 2'-(5''-triphosphoribosyl)-3'-dephospho-CoA  (cytosol_0)
   Genes: fig|272621.13.peg.733

Clavulanic acid biosynthesis
1. rxn03762, EC 2.5.1.66
   L-Arginine + Glyceraldehyde3-phosphate <-> Phosphate + H+ + L-N2-(2-Carboxyethyl)arginine  (cytosol_0)
   Genes: fig|272621.13.peg.224

Riboflavin metabolism
1. ATP:riboflavin 5'-phosphotransferase, EC 2.7.1.26
   ATP + Riboflavin <-> ADP + FMN + H+  (cytosol_0)
   Genes: fig|272621.13.peg.1187 and fig|272621.13.peg.1187
2. ATP:FMN adenylyltransferase, EC 2.7.7.2
   ATP + FMN -> PPi + FAD  (cytosol_0)
   Genes: fig|272621.13.peg.1187 and fig|272621.13.peg.1187

Synthesis and degradation of ketone bodies
1. acetyl CoA acetoacetyl CoA C acetyltransferase thioester hydrolysing carboxymethyl forming, EC 2.3.3.10, 4.1.3.5
   H2O + Acetyl-CoA + Acetoacetyl-CoA -> CoA + H+ + HMG-CoA  (cytosol_0)
   Genes: fig|272621.13.peg.600

Ether lipid metabolism
1. rxn07261, EC 2.7.8.1
   CMP + 2 H+ + Plasmenylethanolamine <-> CDPethanolamine + 1-Alkenyl-2-acylglycerol  (cytosol_0)
   Genes: fig|272621.13.peg.769
2. CDPethanolamine 1 alkyl 2 acylglycerol ethanolaminephosphotransferase, EC 2.7.8.1
   CDPethanolamine + 1-Alkyl-2-acylglycerol <-> CMP + 2 H+ + 1-Alkyl-2-acylglycerophosphoethanolamine  (cytosol_0)
   Genes: fig|272621.13.peg.769

succinoglycan biosynthesis
1. UDP galactose:undecaprenyl-phosphate galactose phosphotransferase, EC 2.7.8.6
   UDP-galactose + Undecaprenylphosphate <-> UMP + alpha-D-Galactosyl-diphosphoundecaprenol  (cytosol_0)
   Genes: fig|272621.13.peg.1654

Polycyclic aromatic hydrocarbon degradation
1. rxn03921, EC 1.2.1.-
   H2O + NAD + 1-Hydroxy-2-naphthaldehyde <-> NADH + 2 H+ + 1-Hydroxy-2-naphthoate  (cytosol_0)
   Genes: fig|272621.13.peg.819
2. 2 formylbenzoate NAD plus oxidoreductase, EC 1.2.1.78
   H2O + NAD + o-Formylbenzoic acid <-> NADH + 2 H+ + Phthalate  (cytosol_0)
   Genes: fig|272621.13.peg.819

Lysine degradation
1. 6-Amino-2-oxohexanoate cyclation
   2-Oxo-6-aminocaproate -> H2O + H+ + delta1-Piperideine-2-carboxylate  (cytosol_0)
   Genes: unknown gene

Flavone and flavonol biosynthesis
1. S Adenosyl L methionine 5 7 4 trihydroxyflavone 4 O methyltransferase, EC 2.1.1.75
   S-Adenosyl-L-methionine + Apigenin <-> S-Adenosyl-homocysteine + H+ + Acacetin  (cytosol_0)
   Genes: fig|272621.13.peg.1206

Butanoate metabolism
1. Acetoin racemase, EC 5.1.2.4
   ACTN <-> (S)-Acetoin  (cytosol_0)
   Genes: fig|272621.13.peg.1245

Streptomycin biosynthesis
1. ATP:streptomycin 6-phosphotransferase, EC 2.7.1.72
   ATP + Streptomycin <-> ADP + Streptomycin 6-phosphate  (cytosol_0)
   Genes: fig|272621.13.peg.1853 or fig|272621.13.peg.1854

rubber biosynthesis
1. Farnesyl diphosphate Isopentenyl diphosphate farnesyl cistransferase, EC 2.5.1.-
   Isopentenyldiphosphate + Farnesyldiphosphate -> PPi + H+ + trans,trans,cis-Geranylgeranyl diphosphate  (cytosol_0)
   Genes: fig|272621.13.peg.1199

Nitrogen metabolism
1. nitrite NADP plus oxidoreductase, EC 1.7.1.2, 1.7.1.3
   H2O + NADP + Nitrite <-> NADPH + H+ + Nitrate  (cytosol_0)
   Genes: fig|272621.13.peg.1799

sophoraflavanone G biosynthesis
1. dimethylallyl-diphosphate:leachianone-G 2''-dimethylallyltransferase, EC 2.5.1.71
   DMAPP + Leachianone G <-> PPi + H+ + Sophoraflavanone G  (cytosol_0)
   Genes: fig|272621.13.peg.1425

glycerol degradation V
1. Phosphoenolpyruvate:glycerone phosphotransferase, EC 2.7.1.121
   Phosphoenolpyruvate + Glycerone <-> Pyruvate + Glycerone-phosphate  (cytosol_0)
   Genes: fig|272621.13.peg.1361 or fig|272621.13.peg.1361 or fig|272621.13.peg.1360 or fig|272621.13.peg.1359

heterolactic fermentation
1. rxn11040, EC 1.1.1.343, 1.1.1.44
   NAD + 6-Phospho-D-gluconate <-> NADH + CO2 + D-Ribulose5-phosphate  (cytosol_0)
   Genes: fig|272621.13.peg.1877

ATP biosynthesis
1. F1 ATPase, EC 3.6.3.14, 7.1.2.2
   ADP [cytosol_0] + Phosphate [cytosol_0] + 4 H+ [extracellular_0] <-> H2O [cytosol_0] + ATP [cytosol_0] + 3 H+ [cytosol_0]
   Genes: fig|272621.13.peg.739 and fig|272621.13.peg.740 and unknown gene and fig|272621.13.peg.738 and fig|272621.13.peg.741 and unknown genes and fig|272621.13.peg.737

D-Alanine metabolism
1. alanine racemase, EC 5.1.1.1
   L-Alanine <-> D-Alanine  (cytosol_0)
   Genes: fig|272621.13.peg.254 or fig|272621.13.peg.1726
2. D-AlanineD-Alanine ligase (ADP-forming), EC 6.3.2.4
   ATP + 2 D-Alanine -> Ala-Ala + Phosphate + ADP + H+  (cytosol_0)
   Genes: unknown gene

Citrate cycle (TCA cycle)
1. S malate hydro lyase fumarate forming, EC 4.2.1.2
   L-Malate <-> H2O + Fumarate  (cytosol_0)
   Genes: fig|272621.13.peg.865
2. Isocitrate:NAD+ oxidoreductase (decarboxylating), EC 1.1.1.286, 1.1.1.41
   Isocitrate + NAD -> 2-Oxoglutarate + CO2 + NADH  (cytosol_0)
   Genes: unknown gene

Lipopolysaccharide biosynthesis
1. CTP:3-deoxy-D-manno-octulosonate cytidylyltransferase, EC 2.7.7.38
   CTP + KDO -> PPi + H+ + CMP-KDO  (cytosol_0)
   Genes: fig|272621.13.peg.1198

superpathway of methylglyoxal degradation
1. D-lactate dehydrogenase, EC 1.1.-.-, 1.1.2.4, 1.1.5.-
   D-Lactate + Ubiquinone-8 -> Pyruvate + Ubiquinol-8  (cytosol_0)
   Genes: fig|272621.13.peg.53

aerobic respiration I (cytochrome c)
1. dihydronicotinamide adenine dinucleotide coenzyme Q reductase, EC 1.6.5.2, 1.6.5.3, 1.6.5.9
   NADH + H+ + Ubiquinone-8 -> NAD + Ubiquinol-8  (cytosol_0)
   Genes: fig|272621.13.peg.1540 or fig|272621.13.peg.1539

dibenzothiophene desulfurization
1. 2'-hydroxybiphenyl-2-sulfinate sulfohydrolase, EC 3.13.1.3
   H2O + 2'-Hydroxybiphenyl-2-sulfinate <-> Sulfite + 2-Biphenylol  (cytosol_0)
   Genes: fig|272621.13.peg.1779

lactose degradation II
1. 3-Ketolactose galactohydrolase, EC 3.2.1.23
   H2O + 3-Ketolactose <-> beta-D-Glucose + 3-Keto-beta-D-galactose  (cytosol_0)
   Genes: fig|272621.13.peg.1384 or fig|272621.13.peg.1290

Carotenoid biosynthesis
1. violaxanthin-neoxanthin isomerase (epoxide-opening), EC 5.3.99.9
   Violaxanthin <-> Neoxanthin  (cytosol_0)
   Genes: fig|272621.13.peg.327 or fig|272621.13.peg.176
2. violaxanthin neoxanthin isomerase epoxide opening, EC 5.3.99.9
   9'-cis-Neoxanthin <-> 9-cis-Violaxanthin  (cytosol_0)
   Genes: fig|272621.13.peg.176 or fig|272621.13.peg.327

Cyanoamino acid metabolism
1. (Z)-phenylacetaldehyde-oxime hydro-lyase, EC 4.99.1.7
   (Z)-Phenylacetaldehyde oxime <-> H2O + Benzyl cyanide  (cytosol_0)
   Genes: fig|272621.13.peg.254

Metabolism of xenobiotics by cytochrome P450
1. Trichloroethanol:NAD+ oxidoreductase, EC 1.1.1.1
   NADH + H+ + Chloral hydrate <-> H2O + NAD + Trichloroethanol  (cytosol_0)
   Genes: fig|272621.13.peg.1060 or fig|272621.13.peg.442

Glycerolipid metabolism
1. ATP:glycerol 3-phosphotransferase, EC 2.7.1.30
   ATP + Glycerol <-> ADP + H+ + Glycerol-3-phosphate  (cytosol_0)
   Genes: fig|272621.13.peg.1786
2. Glycerol:NAD+ oxidoreductase, EC 1.1.1.-, 1.1.1.1, 1.1.1.21
   NAD + Glycerol <-> NADH + H+ + D-Glyceraldehyde  (cytosol_0)
   Genes: fig|272621.13.peg.1060 or fig|272621.13.peg.442

Ascorbate and aldarate metabolism
1. rxn07493, EC 2.7.7.-, 2.7.7.69
   Phosphate + H+ + GDP-L-galactose <-> GDP + L-Galactose 1-phosphate  (cytosol_0)
   Genes: fig|272621.13.peg.924

Glycosphingolipid biosynthesis - ganglio series
1. CMP N acetylneuraminate alpha N acetylneuraminyl 2 3 beta D galactoside alpha 2 8 N acetylneuraminyltransferase, EC 2.4.99.8
   CMP-N-acetylneuraminate + GM3 <-> CMP + H+ + GD3  (cytosol_0)
   Genes: fig|272621.13.peg.1257
2. D Galactosyl N acetyl D galactosaminyl N acetylneuraminyl D galactosyl D glucosylceramide galactohydrolase, EC 3.2.1.23
   H2O + GM1 <-> Galactose + GM2  (cytosol_0)
   Genes: fig|272621.13.peg.1384 or fig|272621.13.peg.1290

Benzoate degradation
1. 4-Carboxymuconolactone carboxy-lyase, EC 4.1.1.44
   H+ + 4-Carboxymuconolactone -> CO2 + 3-oxoadipate-enol-lactone  (cytosol_0)
   Genes: fig|272621.13.peg.445 or fig|272621.13.peg.1530
2. 4 hydroxybenzoate NADPH oxygen oxidoreductase 1 hydroxylating decarboxylating, EC 1.14.13.64
   CO2 + H2O + NADP + Quinol -> 4-Hydroxybenzoate + NADPH + O2 + 2 H+  (cytosol_0)
   Genes: unknown gene

L-methionine salvage from L-homocysteine
1. S methylmethionine homocysteine transmethylase, EC 2.1.1.10
   Homocysteine + S-Methyl-L-methionine <-> 2 L-Methionine + H+  (cytosol_0)
   Genes: fig|272621.13.peg.953

vicianin bioactivation
1. rxn02604, EC 3.2.1.119
   Mandelonitrile + Vicianose <-> H2O + (R)-Vicianin  (cytosol_0)
   Genes: fig|272621.13.peg.1609

L-lysine biosynthesis V
1. rxn04658, EC 1.2.1.-
   NADPH + H+ + N2-Acetyl-L-aminoadipyl-delta-phosphate -> NADP + Phosphate + N2-Acetyl-L-aminoadipate semialdehyde  (cytosol_0)
   Genes: fig|272621.13.peg.819

Drug metabolism - other enzymes
1. 5 fluorouridine monophosphate diphosphate phospho alpha D ribosyl transferase, EC 2.4.2.10
   PRPP + 5-FU <-> PPi + 5-Fluorouridine monophosphate  (cytosol_0)
   Genes: fig|272621.13.peg.1477
2. 5'-deoxy-5-fluorocytidine aminohydrolase, EC 3.5.4.5
   H2O + H+ + 5'-Deoxy-5-fluorocytidine <-> NH3 + Doxifluridine  (cytosol_0)
   Genes: fig|272621.13.peg.1260

C5-Branched dibasic acid metabolism
1. methyloxaloacetate carboxy lyase 2 oxobutanoate forming, EC 4.1.1.3
   CO2 + 2-Oxobutyrate <-> H+ + Methyloxaloacetate  (cytosol_0)
   Genes: fig|272621.13.peg.1110

sedoheptulose bisphosphate bypass
1. ATP:Sedoheptulose 7-phosphate 1-phosphotransferase, EC 2.7.1.11
   ATP + Sedoheptulose7-phosphate <-> ADP + H+ + Sedoheptulose 1,7-bisphosphate  (cytosol_0)
   Genes: fig|272621.13.peg.908 or (fig|272621.13.peg.1853 or fig|272621.13.peg.1854)

pentose phosphate pathway (oxidative branch) I
1. D glucose 6 phosphate NADP plus 1 oxidoreductase, EC 1.1.1.363, 1.1.1.49
   NADP + D-glucose-6-phosphate <-> NADPH + H+ + 6-phospho-D-glucono-1-5-lactone  (cytosol_0)
   Genes: fig|272621.13.peg.398

Folate biosynthesis
1. 7,8-dihydropteroate:L-glutamate ligase (ADP-forming), EC 6.3.2.12, 6.3.2.17
   ATP + L-Glutamate + Dihydropteroate -> ADP + Phosphate + H+ + Dihydrofolate  (cytosol_0)
   Genes: fig|272621.13.peg.757 and fig|272621.13.peg.757
2. Tetrahydrofolate:L-glutamate gamma-ligase (ADP-forming), EC 6.3.2.17
   ATP + L-Glutamate + Tetrahydrofolate -> ADP + Phosphate + H+ + THF-L-glutamate  (cytosol_0)
   Genes: fig|272621.13.peg.757 and fig|272621.13.peg.757

2'-deoxymugineic acid phytosiderophore biosynthesis
1. S adenosyl L methionine S adenosyl L methionine 3 amino 3 carboxypropyltransferase, EC 2.5.1.43
   3 S-Adenosyl-L-methionine <-> 4 H+ + 3 5-Methylthioadenosine + Nicotianamine  (cytosol_0)
   Genes: fig|272621.13.peg.1173

superpathway of pentose and pentitol degradation
1. D-Arabinonate hydro-lyase, EC 4.2.1.5
   D-Arabinonate <-> H2O + 2-Dehydro-3-deoxy-D-xylonate  (cytosol_0)
   Genes: fig|272621.13.peg.531 or fig|272621.13.peg.622

superpathway of chorismate metabolism
1. 1,4-dihydroxy-2-naphthoate octaprenyltransferase, EC 2.5.1.74
   Farnesylfarnesylgeraniol + 1-4-Dihydroxy-2-naphthoate -> CO2 + 2-Demethylmenaquinol 8 + PPi  (cytosol_0)
   Genes: unknown gene
2. S-adenosylmethione:2-demthylmenaquinole methyltransferase (menaquinone 8), EC 2.1.1.163
   S-Adenosyl-L-methionine + 2-Demethylmenaquinol 8 -> Menaquinol 8 + H+ + S-Adenosyl-homocysteine  (cytosol_0)
   Genes: unknown gene

L-leucine degradation I
1. 4 methyl 2 oxopentanoate NAD plus oxidoreductase CoA mehtylpropanoylating, EC 1.2.1.25
   4MOP + NAD + CoA -> Isovaleryl-CoA + CO2 + NADH  (cytosol_0)
   Genes: unknown gene

Fatty acid biosynthesis
1. fatty-acyl-ACP hydrolase, EC 3.1.2.14
   ACP + ocdca -> H2O + Octadecanoyl-ACP  (cytosol_0)
   Genes: unknown gene
2. FabH, EC 2.3.1.180
   CO2 + CoA + Acetoacetyl-ACP -> Acetyl-CoA + Malonyl-acyl-carrierprotein-  (cytosol_0)
   Genes: unknown gene

enterobacterial common antigen biosynthesis
1. UDP N acetyl D glucosamine undecaprenyl phosphate N acetyl D glucosamine phosphotransferase, EC 2.7.8.33
   UDP-N-acetylglucosamine + Undecaprenylphosphate -> Undecaprenyl diphospho N-acetyl-glucosamine + UMP  (cytosol_0)
   Genes: unknown gene

L-isoleucine degradation I
1. S 3 methyl 2 oxopentanoate NAD plus 2 oxidoreductase CoA methylbutanoylating, EC 1.2.1.-, 1.2.1.25
   NAD + 3MOP + CoA -> 2-Methylbutyryl-CoA + NADH + CO2  (cytosol_0)
   Genes: unknown gene

Phenylalanine, tyrosine and tryptophan biosynthesis
1. chorismate pyruvate lyase amino accepting anthranilate forming, EC 4.1.3.27
   H2O + Anthranilate + H+ + Pyruvate -> Chorismate + NH3  (cytosol_0)
   Genes: unknown gene

Bisphenol degradation
1. aryl-ester hydrolase, EC 3.1.1.-, 3.1.1.2
   H2O + 4-Hydroxyphenylacetate -> Quinol + Acetate  (cytosol_0)
   Genes: unknown gene